# Biosynthesis of secondary metabolites - Prosthecochloris sp. SCSIO W1103 (part 1 of 2)
KEGG pathway proi01110
Organism: Prosthecochloris sp. SCSIO W1103 (Prokaryotes > Bacteria > Chlorobiota > Prosthecochloris)
Genes are placed on KEGG's reference pathway by orthology. The organism may not use every step.
Only part of this genome's gene assignments is listed here.
Class: Pathway map

Valine/isoleucine biosynthesis, pyruvate => valine / 2-oxobutanoate => isoleucine (module M00019, complete in this genome)
(1) Pyruvate <=> (S)-2-Acetolactate. (S)-2-Acetolactate + CO2 <=> 2 Pyruvate (R00226, EC 2.2.1.6). Catalysed by acetolactate synthase I/II/III large subunit: OO005_02975, ilvB (OO005_03930); acetolactate synthase I/III small subunit: ilvN (OO005_03925).
(2) (S)-2-Acetolactate <=> 3-Hydroxy-3-methyl-2-oxobutanoic acid (R05071, EC 1.1.1.86). Catalysed by ketol-acid reductoisomerase: ilvC (OO005_03920).
(3) 3-Hydroxy-3-methyl-2-oxobutanoic acid <=> (R)-2,3-Dihydroxy-3-methylbutanoate. (R)-2,3-Dihydroxy-3-methylbutanoate + NADP+ <=> 3-Hydroxy-3-methyl-2-oxobutanoic acid + NADPH + H+ (R04440, EC 1.1.1.86). Catalysed by ketol-acid reductoisomerase: ilvC.
- Alternative to steps 2-3: (S)-2-Acetolactate => (R)-2,3-Dihydroxy-3-methylbutanoate. (R)-2,3-Dihydroxy-3-methylbutanoate + NADP+ <=> (S)-2-Acetolactate + NADPH + H+ (R04439, EC 1.1.1.86). Catalysed by ketol-acid reductoisomerase: ilvC.
(4) (R)-2,3-Dihydroxy-3-methylbutanoate <=> 3-Methyl-2-oxobutanoic acid. (R)-2,3-Dihydroxy-3-methylbutanoate <=> 3-Methyl-2-oxobutanoic acid + H2O (R04441, EC 4.2.1.9). Catalysed by dihydroxy-acid dehydratase: ilvD (OO005_03935).
(5) 3-Methyl-2-oxobutanoic acid <=> L-Valine. L-Valine + 2-Oxoglutarate <=> 3-Methyl-2-oxobutanoic acid + L-Glutamate (R01214, EC 2.6.1.42). Catalysed by branched-chain amino acid aminotransferase: OO005_09825.
(6) New starting compound: 2-Oxobutanoate <=> (S)-2-Aceto-2-hydroxybutanoate. Pyruvate + 2-Oxobutanoate <=> (S)-2-Aceto-2-hydroxybutanoate + CO2 (R08648, EC 2.2.1.6). Catalysed by acetolactate synthase I/II/III large subunit: OO005_02975, ilvB; acetolactate synthase I/III small subunit: ilvN.
(7) (S)-2-Aceto-2-hydroxybutanoate <=> (R)-3-Hydroxy-3-methyl-2-oxopentanoate (R05069, EC 1.1.1.86). Catalysed by ketol-acid reductoisomerase: ilvC.
(8) (R)-3-Hydroxy-3-methyl-2-oxopentanoate <=> (R)-2,3-Dihydroxy-3-methylpentanoate. (R)-2,3-Dihydroxy-3-methylpentanoate + NADP+ <=> (R)-3-Hydroxy-3-methyl-2-oxopentanoate + NADPH + H+ (R05068, EC 1.1.1.86). Catalysed by ketol-acid reductoisomerase: ilvC.
(9) (R)-2,3-Dihydroxy-3-methylpentanoate <=> (S)-3-Methyl-2-oxopentanoic acid. (R)-2,3-Dihydroxy-3-methylpentanoate <=> (S)-3-Methyl-2-oxopentanoic acid + H2O (R05070, EC 4.2.1.9). Catalysed by dihydroxy-acid dehydratase: ilvD.
(10) (S)-3-Methyl-2-oxopentanoic acid <=> L-Isoleucine. L-Isoleucine + 2-Oxoglutarate <=> (S)-3-Methyl-2-oxopentanoic acid + L-Glutamate (R02199, EC 2.6.1.42). Catalysed by branched-chain amino acid aminotransferase: OO005_09825.

Menaquinone biosynthesis, chorismate (+ polyprenyl-PP) => menaquinol (module M00116, complete in this genome)
(1) Chorismate <=> Isochorismate. Reaction R01717.
(2) Isochorismate <=> 2-Succinyl-5-enolpyruvyl-6-hydroxy-3-cyclohexene-1-carboxylate. Isochorismate + 2-Oxoglutarate <=> 2-Succinyl-5-enolpyruvyl-6-hydroxy-3-cyclohexene-1-carboxylate + CO2 (R08165, EC 2.2.1.9). Catalysed by 2-succinyl-5-enolpyruvyl-6-hydroxy-3-cyclohexene-1-carboxylate synthase: menD (OO005_02220).
(3) 2-Succinyl-5-enolpyruvyl-6-hydroxy-3-cyclohexene-1-carboxylate <=> (1R,6R)-6-Hydroxy-2-succinylcyclohexa-2,4-diene-1-carboxylate. 2-Succinyl-5-enolpyruvyl-6-hydroxy-3-cyclohexene-1-carboxylate <=> (1R,6R)-6-Hydroxy-2-succinylcyclohexa-2,4-diene-1-carboxylate + Pyruvate (R08166, EC 4.2.99.20). Catalysed by 2-succinyl-6-hydroxy-2,4-cyclohexadiene-1-carboxylate synthase: menH (OO005_02215).
(4) (1R,6R)-6-Hydroxy-2-succinylcyclohexa-2,4-diene-1-carboxylate <=> 2-Succinylbenzoate. 2-Succinylbenzoate + H2O <=> (1R,6R)-6-Hydroxy-2-succinylcyclohexa-2,4-diene-1-carboxylate (R04031, EC 4.2.1.113). Catalysed by o-succinylbenzoate synthase: menC (OO005_02205).
(5) 2-Succinylbenzoate <=> 2-Succinylbenzoyl-CoA. ATP + 2-Succinylbenzoate + CoA <=> AMP + Diphosphate + 2-Succinylbenzoyl-CoA (R04030, EC 6.2.1.26). Catalysed by o-succinylbenzoate---CoA ligase: menE (OO005_02200).
(6) 2-Succinylbenzoyl-CoA <=> 1,4-Dihydroxy-2-naphthoyl-CoA. 2-Succinylbenzoyl-CoA <=> 1,4-Dihydroxy-2-naphthoyl-CoA + H2O (R07263, EC 4.1.3.36). Catalysed by naphthoate synthase: menB (OO005_02210).
(7) 1,4-Dihydroxy-2-naphthoyl-CoA <=> 1,4-Dihydroxy-2-naphthoate. 1,4-Dihydroxy-2-naphthoyl-CoA + H2O <=> 1,4-Dihydroxy-2-naphthoate + CoA (R07262, EC 3.1.2.28). Catalysed by 1,4-dihydroxy-2-naphthoyl-CoA hydrolase: OO005_07730.
(8) 1,4-Dihydroxy-2-naphthoate + all-trans-Polyprenyl diphosphate <=> Demethylmenaquinol. Reaction R10757.
(9) Demethylmenaquinol <=> Menaquinol. Demethylmenaquinol + S-Adenosyl-L-methionine <=> Menaquinol + S-Adenosyl-L-homocysteine (R09736, EC 2.1.1.163). Catalysed by demethylmenaquinone methyltransferase / 2-methoxy-6-polyprenyl-1,4-benzoquinol methylase: OO005_00465.

C5 isoprenoid biosynthesis, non-mevalonate pathway (module M00096, complete in this genome)
(1) D-Glyceraldehyde 3-phosphate + Pyruvate <=> 1-Deoxy-D-xylulose 5-phosphate. Pyruvate + D-Glyceraldehyde 3-phosphate <=> 1-Deoxy-D-xylulose 5-phosphate + CO2 (R05636, EC 2.2.1.7). Catalysed by 1-deoxy-D-xylulose-5-phosphate synthase: dxs (OO005_03265).
(2) 1-Deoxy-D-xylulose 5-phosphate <=> 2-C-Methyl-D-erythritol 4-phosphate. Reaction R05688.
(3) 2-C-Methyl-D-erythritol 4-phosphate <=> 4-(Cytidine 5'-diphospho)-2-C-methyl-D-erythritol. 2-C-Methyl-D-erythritol 4-phosphate + CTP <=> 4-(Cytidine 5'-diphospho)-2-C-methyl-D-erythritol + Diphosphate (R05633, EC 2.7.7.60). Catalysed by 2-C-methyl-D-erythritol 4-phosphate cytidylyltransferase: OO005_07715.
(4) 4-(Cytidine 5'-diphospho)-2-C-methyl-D-erythritol <=> 2-Phospho-4-(cytidine 5'-diphospho)-2-C-methyl-D-erythritol. 4-(Cytidine 5'-diphospho)-2-C-methyl-D-erythritol + ATP <=> 2-Phospho-4-(cytidine 5'-diphospho)-2-C-methyl-D-erythritol + ADP (R05634, EC 2.7.1.148). Catalysed by 4-diphosphocytidyl-2-C-methyl-D-erythritol kinase: ispE (OO005_08580).
(5) 2-Phospho-4-(cytidine 5'-diphospho)-2-C-methyl-D-erythritol <=> 2-C-Methyl-D-erythritol 2,4-cyclodiphosphate. 2-Phospho-4-(cytidine 5'-diphospho)-2-C-methyl-D-erythritol <=> 2-C-Methyl-D-erythritol 2,4-cyclodiphosphate + CMP (R05637, EC 4.6.1.12). Catalysed by 2-C-methyl-D-erythritol 2,4-cyclodiphosphate synthase: ispF (OO005_09810).
(6) 2-C-Methyl-D-erythritol 2,4-cyclodiphosphate <=> 1-Hydroxy-2-methyl-2-butenyl 4-diphosphate. 2-C-Methyl-D-erythritol 2,4-cyclodiphosphate + 2 Reduced ferredoxin <=> 1-Hydroxy-2-methyl-2-butenyl 4-diphosphate + H2O + 2 Oxidized ferredoxin (R08689, EC 1.17.7.1). Catalysed by (E)-4-hydroxy-3-methylbut-2-enyl-diphosphate synthase: ispG (OO005_11790). Alternatively: 1-Hydroxy-2-methyl-2-butenyl 4-diphosphate + H2O + Oxidized flavodoxin <=> 2-C-Methyl-D-erythritol 2,4-cyclodiphosphate + Reduced flavodoxin (R10859, EC 1.17.7.3). Catalysed by (E)-4-hydroxy-3-methylbut-2-enyl-diphosphate synthase: ispG.
(7) 1-Hydroxy-2-methyl-2-butenyl 4-diphosphate <=> Isopentenyl diphosphate. Reaction R05884.
(8) Isopentenyl diphosphate <=> Dimethylallyl diphosphate (R01123, EC 5.3.3.2). Catalysed by isopentenyl-diphosphate Delta-isomerase: fni (OO005_11075).

Tryptophan biosynthesis, chorismate => tryptophan (module M00023, complete in this genome)
(1) Chorismate <=> Anthranilate. Chorismate + Ammonia <=> Anthranilate + Pyruvate + H2O (R00985, EC 4.1.3.27). Catalysed by anthranilate synthase component I: trpE (OO005_08425); anthranilate synthase component II: OO005_02375. Alternatively: Chorismate + L-Glutamine <=> Anthranilate + Pyruvate + L-Glutamate (R00986, EC 4.1.3.27). Catalysed by anthranilate synthase component I: trpE; anthranilate synthase component II: OO005_02375.
(2) Anthranilate <=> N-(5-Phospho-D-ribosyl)anthranilate. N-(5-Phospho-D-ribosyl)anthranilate + Diphosphate <=> Anthranilate + 5-Phospho-alpha-D-ribose 1-diphosphate (R01073, EC 2.4.2.18). Catalysed by anthranilate phosphoribosyltransferase: trpD (OO005_09845).
(3) N-(5-Phospho-D-ribosyl)anthranilate <=> 1-(2-Carboxyphenylamino)-1-deoxy-D-ribulose 5-phosphate (R03509, EC 5.3.1.24). Catalysed by phosphoribosylanthranilate isomerase: OO005_04310.
(4) 1-(2-Carboxyphenylamino)-1-deoxy-D-ribulose 5-phosphate <=> Indoleglycerol phosphate. 1-(2-Carboxyphenylamino)-1-deoxy-D-ribulose 5-phosphate <=> Indoleglycerol phosphate + CO2 + H2O (R03508, EC 4.1.1.48). Catalysed by indole-3-glycerol phosphate synthase: trpC (OO005_10230).
(5) Indoleglycerol phosphate <=> L-Tryptophan. L-Serine + Indoleglycerol phosphate <=> L-Tryptophan + D-Glyceraldehyde 3-phosphate + H2O (R02722, EC 4.2.1.20). Catalysed by tryptophan synthase alpha chain: trpA (OO005_09670); tryptophan synthase beta chain: trpB (OO005_09720); tryptophan synthase beta chain: OO005_11330.

Threonine biosynthesis, aspartate => homoserine => threonine (module M00018, complete in this genome)
(1) L-Aspartate <=> 4-Phospho-L-aspartate. ATP + L-Aspartate <=> ADP + 4-Phospho-L-aspartate (R00480, EC 2.7.2.4). Catalysed by aspartate kinase: lysC (OO005_12495); bifunctional aspartokinase / homoserine dehydrogenase 1: thrA (OO005_11890).
(2) 4-Phospho-L-aspartate <=> L-Aspartate 4-semialdehyde. L-Aspartate 4-semialdehyde + Orthophosphate + NADP+ <=> 4-Phospho-L-aspartate + NADPH + H+ (R02291, EC 1.2.1.11). Catalysed by aspartate-semialdehyde dehydrogenase: OO005_01990.
(3) L-Aspartate 4-semialdehyde <=> L-Homoserine. L-Homoserine + NAD+ <=> L-Aspartate 4-semialdehyde + NADH + H+ (R01773, EC 1.1.1.3). Catalysed by bifunctional aspartokinase / homoserine dehydrogenase 1: thrA. Alternatively: L-Homoserine + NADP+ <=> L-Aspartate 4-semialdehyde + NADPH + H+ (R01775, EC 1.1.1.3). Catalysed by bifunctional aspartokinase / homoserine dehydrogenase 1: thrA.
(4) L-Homoserine <=> O-Phospho-L-homoserine. ATP + L-Homoserine <=> ADP + O-Phospho-L-homoserine (R01771, EC 2.7.1.39). Catalysed by homoserine kinase: OO005_11905.
(5) O-Phospho-L-homoserine <=> L-Threonine. O-Phospho-L-homoserine + H2O <=> L-Threonine + Orthophosphate (R01466, EC 4.2.3.1). Catalysed by threonine synthase: thrC (OO005_11910).

dTDP-L-Rha biosynthesis, Glc-1P => dTDP-L-Rha (module M00793, complete in this genome)
(1) D-Glucose 1-phosphate <=> dTDP-glucose. dTTP + D-Glucose 1-phosphate <=> Diphosphate + dTDP-glucose (R02328, EC 2.7.7.24). Catalysed by glucose-1-phosphate thymidylyltransferase: rfbA (OO005_02855), OO005_04330.
(2) dTDP-glucose <=> dTDP-4-oxo-6-deoxy-D-glucose. dTDP-glucose <=> dTDP-4-oxo-6-deoxy-D-glucose + H2O (R06513, EC 4.2.1.46). Catalysed by dTDP-glucose 4,6-dehydratase: rfbB (OO005_02870).
(3) dTDP-4-oxo-6-deoxy-D-glucose <=> dTDP-4-dehydro-beta-L-rhamnose (R06514, EC 5.1.3.13). Catalysed by dTDP-4-dehydrorhamnose 3,5-epimerase: rfbC (OO005_02865).
(4) dTDP-4-dehydro-beta-L-rhamnose <=> dTDP-L-rhamnose. dTDP-L-rhamnose + NADP+ <=> dTDP-4-dehydro-beta-L-rhamnose + NADPH + H+ (R02777, EC 1.1.1.133). Catalysed by dTDP-4-dehydrorhamnose reductase: rfbD (OO005_02965).

Cysteine biosynthesis, serine => cysteine (module M00021, complete in this genome)
(1) L-Serine <=> O-Acetyl-L-serine. L-Serine + Acetyl-CoA <=> O-Acetyl-L-serine + CoA (R00586, EC 2.3.1.30). Catalysed by serine O-acetyltransferase: cysE (OO005_08360), OO005_12370.
(2) O-Acetyl-L-serine + Hydrogen sulfide <=> L-Cysteine. O-Acetyl-L-serine + Hydrogen sulfide <=> L-Cysteine + Acetate (R00897, EC 2.5.1.47). Catalysed by cysteine synthase: cysK (OO005_01765), OO005_03810, cysK (OO005_09030).

Leucine biosynthesis, 2-oxoisovalerate => 2-oxoisocaproate (module M00432, complete in this genome)
(1) 3-Methyl-2-oxobutanoic acid + Acetyl-CoA <=> alpha-Isopropylmalate. alpha-Isopropylmalate + CoA <=> Acetyl-CoA + 3-Methyl-2-oxobutanoic acid + H2O (R01213, EC 2.3.3.13). Catalysed by 2-isopropylmalate synthase: leuA (OO005_00900), cimA (OO005_03895), OO005_03910.
(2) alpha-Isopropylmalate <=> (2R,3S)-3-Isopropylmalate. Reaction R03968 then R04001.
(3) (2R,3S)-3-Isopropylmalate => 4-Methyl-2-oxopentanoate. (2R,3S)-3-Isopropylmalate + NAD+ <=> (2S)-2-Isopropyl-3-oxosuccinate + NADH + H+ (R04426, EC 1.1.1.85). Catalysed by 3-isopropylmalate dehydrogenase: leuB (OO005_03915). Then: 4-Methyl-2-oxopentanoate + CO2 <=> (2S)-2-Isopropyl-3-oxosuccinate (R01652). Non-enzymatic.

Histidine biosynthesis, PRPP => histidine (module M00026, partly present)
(1) 5-Phospho-alpha-D-ribose 1-diphosphate <=> 1-(5-Phospho-D-ribosyl)-ATP. 1-(5-Phospho-D-ribosyl)-ATP + Diphosphate <=> ATP + 5-Phospho-alpha-D-ribose 1-diphosphate (R01071, EC 2.4.2.17). Catalysed by ATP phosphoribosyltransferase: hisG (OO005_01810).
(2) 1-(5-Phospho-D-ribosyl)-ATP <=> Phosphoribosyl-AMP. Reaction R04035.
(3) Phosphoribosyl-AMP <=> 5-(5-Phospho-D-ribosylaminoformimino)-1-(5-phosphoribosyl)-imidazole-4-carboxamide. Phosphoribosyl-AMP + H2O <=> 5-(5-Phospho-D-ribosylaminoformimino)-1-(5-phosphoribosyl)-imidazole-4-carboxamide (R04037, EC 3.5.4.19). Catalysed by phosphoribosyl-AMP cyclohydrolase: hisI (OO005_10630).
(4) 5-(5-Phospho-D-ribosylaminoformimino)-1-(5-phosphoribosyl)-imidazole-4-carboxamide <=> N-(5'-Phospho-D-1'-ribulosylformimino)-5-amino-1-(5''-phospho-D-ribosyl)-4-imidazolecarboxamide (R04640, EC 5.3.1.16). Catalysed by phosphoribosylformimino-5-aminoimidazole carboxamide ribotide isomerase: hisA (OO005_10575).
(5) N-(5'-Phospho-D-1'-ribulosylformimino)-5-amino-1-(5''-phospho-D-ribosyl)-4-imidazolecarboxamide <=> D-erythro-1-(Imidazol-4-yl)glycerol 3-phosphate. N-(5'-Phospho-D-1'-ribulosylformimino)-5-amino-1-(5''-phospho-D-ribosyl)-4-imidazolecarboxamide + L-Glutamine <=> D-erythro-1-(Imidazol-4-yl)glycerol 3-phosphate + 1-(5'-Phosphoribosyl)-5-amino-4-imidazolecarboxamide + L-Glutamate (R04558, EC 4.3.2.10). Catalysed by imidazole glycerol-phosphate synthase subunit HisF: hisF (OO005_03840); imidazole glycerol-phosphate synthase subunit HisH: hisH (OO005_10580).
(6) D-erythro-1-(Imidazol-4-yl)glycerol 3-phosphate <=> 3-(Imidazol-4-yl)-2-oxopropyl phosphate. D-erythro-1-(Imidazol-4-yl)glycerol 3-phosphate <=> 3-(Imidazol-4-yl)-2-oxopropyl phosphate + H2O (R03457, EC 4.2.1.19). Catalysed by imidazoleglycerol-phosphate dehydratase: hisB (OO005_04400).
(7) 3-(Imidazol-4-yl)-2-oxopropyl phosphate <=> L-Histidinol phosphate. L-Histidinol phosphate + 2-Oxoglutarate <=> 3-(Imidazol-4-yl)-2-oxopropyl phosphate + L-Glutamate (R03243, EC 2.6.1.9). Catalysed by histidinol-phosphate aminotransferase: cobD (OO005_06615), hisC (OO005_07310).
(8) L-Histidinol phosphate <=> L-Histidinol. L-Histidinol phosphate + H2O <=> L-Histidinol + Orthophosphate (R03013, EC 3.1.3.15). Catalysed by histidinol-phosphatase: hisN (OO005_08320).
(9) L-Histidinol <=> L-Histidinal. L-Histidinol + NAD+ <=> L-Histidinal + NADH + H+ (R03012, EC 1.1.1.23). Catalysed by histidinol dehydrogenase: hisD (OO005_03310).
(10) L-Histidinal <=> L-Histidine. L-Histidinal + H2O + NAD+ <=> L-Histidine + NADH + H+ (R01163, EC 1.1.1.23). Catalysed by histidinol dehydrogenase: hisD.

Heme biosynthesis, plants and bacteria, glutamate => heme (module M00121, partly present)
(1) L-Glutamate <=> L-Glutamyl-tRNA(Glu). tRNA(Glu) + L-Glutamate + ATP <=> L-Glutamyl-tRNA(Glu) + Diphosphate + AMP (R05578, EC 6.1.1.17). Catalysed by glutamyl-tRNA synthetase: gltX (OO005_02665).
(2) L-Glutamyl-tRNA(Glu) <=> (S)-4-Amino-5-oxopentanoate. L-Glutamyl-tRNA(Glu) + NADPH + H+ <=> (S)-4-Amino-5-oxopentanoate + tRNA(Glu) + NADP+ (R04109, EC 1.2.1.70). Catalysed by glutamyl-tRNA reductase: hemA (OO005_08300).
(3) (S)-4-Amino-5-oxopentanoate <=> 5-Aminolevulinate. 5-Aminolevulinate <=> (S)-4-Amino-5-oxopentanoate (R02272, EC 5.4.3.8). Catalysed by glutamate-1-semialdehyde 2,1-aminomutase: hemL (OO005_00950).
(4) 5-Aminolevulinate <=> Porphobilinogen. 2 5-Aminolevulinate <=> Porphobilinogen + 2 H2O (R00036, EC 4.2.1.24). Catalysed by porphobilinogen synthase: hemB (OO005_08350).
(5) Porphobilinogen <=> Hydroxymethylbilane. 4 Porphobilinogen + H2O <=> Hydroxymethylbilane + 4 Ammonia (R00084, EC 2.5.1.61). Catalysed by hydroxymethylbilane synthase: hemC (OO005_08305).
(6) Hydroxymethylbilane <=> Uroporphyrinogen III. Hydroxymethylbilane <=> Uroporphyrinogen III + H2O (R03165, EC 4.2.1.75). Catalysed by uroporphyrinogen III methyltransferase / synthase: cobA (OO005_03185).
(7) Uroporphyrinogen III <=> Coproporphyrinogen III. Uroporphyrinogen III <=> Coproporphyrinogen III + 4 CO2 (R03197, EC 4.1.1.37). Catalysed by uroporphyrinogen decarboxylase: hemE (OO005_11950).
(8) Coproporphyrinogen III <=> Protoporphyrinogen IX. Coproporphyrinogen III + 2 S-Adenosyl-L-methionine <=> Protoporphyrinogen IX + 2 CO2 + 2 L-Methionine + 2 5'-Deoxyadenosine (R06895, EC 1.3.98.3). Catalysed by oxygen-independent coproporphyrinogen III oxidase: hemN (OO005_08985).
(9) Protoporphyrinogen IX => Protoporphyrin. Reaction R03222 or R09489 or R12605.
(10) Protoporphyrin <=> Heme. Reaction R00310.

Lysine biosynthesis, DAP aminotransferase pathway, aspartate => lysine (module M00527, partly present)
(1) L-Aspartate <=> 4-Phospho-L-aspartate. Reaction R00480 (lysC, thrA), as in step 1 of module M00018.
(2) 4-Phospho-L-aspartate <=> L-Aspartate 4-semialdehyde. Reaction R02291 (OO005_01990), as in step 2 of module M00018.
(3) L-Aspartate 4-semialdehyde <=> (2S,4S)-4-Hydroxy-2,3,4,5-tetrahydrodipicolinate. L-Aspartate 4-semialdehyde + Pyruvate <=> (2S,4S)-4-Hydroxy-2,3,4,5-tetrahydrodipicolinate + H2O (R10147, EC 4.3.3.7). Catalysed by 4-hydroxy-tetrahydrodipicolinate synthase: dapA (OO005_09895).
(4) (2S,4S)-4-Hydroxy-2,3,4,5-tetrahydrodipicolinate <=> 2,3,4,5-Tetrahydrodipicolinate. 2,3,4,5-Tetrahydrodipicolinate + NAD+ + H2O <=> (2S,4S)-4-Hydroxy-2,3,4,5-tetrahydrodipicolinate + NADH + H+ (R04198, EC 1.17.1.8). Catalysed by 4-hydroxy-tetrahydrodipicolinate reductase: dapB (OO005_02175). Alternatively: 2,3,4,5-Tetrahydrodipicolinate + NADP+ + H2O <=> (2S,4S)-4-Hydroxy-2,3,4,5-tetrahydrodipicolinate + NADPH + H+ (R04199, EC 1.17.1.8). Catalysed by 4-hydroxy-tetrahydrodipicolinate reductase: dapB.
(5) 2,3,4,5-Tetrahydrodipicolinate <=> LL-2,6-Diaminoheptanedioate. Reaction R07613.
(6) LL-2,6-Diaminoheptanedioate <=> meso-2,6-Diaminoheptanedioate (R02735, EC 5.1.1.7). Catalysed by diaminopimelate epimerase: dapF (OO005_11825).
(7) meso-2,6-Diaminoheptanedioate <=> L-Lysine. meso-2,6-Diaminoheptanedioate <=> L-Lysine + CO2 (R00451, EC 4.1.1.20). Catalysed by diaminopimelate decarboxylase: lysA (OO005_07980).

Shikimate pathway, phosphoenolpyruvate + erythrose-4P => chorismate (module M00022, partly present)
(1) Phosphoenolpyruvate + D-Erythrose 4-phosphate <=> 2-Dehydro-3-deoxy-D-arabino-heptonate 7-phosphate. Phosphoenolpyruvate + D-Erythrose 4-phosphate + H2O <=> 2-Dehydro-3-deoxy-D-arabino-heptonate 7-phosphate + Orthophosphate (R01826, EC 2.5.1.54). Catalysed by 3-deoxy-7-phosphoheptulonate synthase: OO005_07110.
(2) 2-Dehydro-3-deoxy-D-arabino-heptonate 7-phosphate <=> 3-Dehydroquinate. 2-Dehydro-3-deoxy-D-arabino-heptonate 7-phosphate <=> 3-Dehydroquinate + Orthophosphate (R03083, EC 4.2.3.4). Catalysed by 3-dehydroquinate synthase: aroB (OO005_08195).
(3) 3-Dehydroquinate <=> 3-Dehydroshikimate. 3-Dehydroquinate <=> 3-Dehydroshikimate + H2O (R03084, EC 4.2.1.10). Catalysed by 3-dehydroquinate dehydratase II: aroQ (OO005_06240).
(4) 3-Dehydroshikimate <=> Shikimate. Reaction R02413.
(5) Shikimate <=> Shikimate 3-phosphate. ATP + Shikimate <=> ADP + Shikimate 3-phosphate (R02412, EC 2.7.1.71). Catalysed by shikimate kinase: OO005_08190.
(6) Shikimate 3-phosphate <=> 5-O-(1-Carboxyvinyl)-3-phosphoshikimate. Phosphoenolpyruvate + Shikimate 3-phosphate <=> Orthophosphate + 5-O-(1-Carboxyvinyl)-3-phosphoshikimate (R03460, EC 2.5.1.19). Catalysed by 3-phosphoshikimate 1-carboxyvinyltransferase: aroA (OO005_02025).
(7) 5-O-(1-Carboxyvinyl)-3-phosphoshikimate <=> Chorismate. 5-O-(1-Carboxyvinyl)-3-phosphoshikimate <=> Chorismate + Orthophosphate (R01714, EC 4.2.3.5). Catalysed by chorismate synthase: aroC (OO005_08355).

Glyoxylate cycle (module M00012, partly present)
(1) Acetyl-CoA + Oxaloacetate <=> Citrate. Citrate + CoA <=> Acetyl-CoA + H2O + Oxaloacetate (R00351, EC 2.3.3.1). Catalysed by citrate synthase: OO005_02270.
(2) Citrate <=> cis-Aconitate. Citrate <=> cis-Aconitate + H2O (R01325, EC 4.2.1.3). Catalysed by aconitate hydratase 2 / 2-methylisocitrate dehydratase: acnB (OO005_03320); aconitate hydratase A / 2-methylisocitrate dehydratase: acnA (OO005_12595).
(3) cis-Aconitate <=> Isocitrate. Isocitrate <=> cis-Aconitate + H2O (R01900, EC 4.2.1.3). Catalysed by aconitate hydratase 2 / 2-methylisocitrate dehydratase: acnB; aconitate hydratase A / 2-methylisocitrate dehydratase: acnA.
(4) Isocitrate <=> Glyoxylate. Reaction R00479.
(5) Acetyl-CoA + Glyoxylate => (S)-Malate. Reaction R00472 or R00473 then R10612.
(6) (S)-Malate <=> Oxaloacetate. (S)-Malate + NAD+ <=> Oxaloacetate + NADH + H+ (R00342, EC 1.1.1.37). Catalysed by malate dehydrogenase: mdh (OO005_08640).

Pantothenate biosynthesis, valine/L-aspartate => pantothenate (module M00119, partly present)
(1) L-Valine <=> 3-Methyl-2-oxobutanoic acid. Reaction R01214 (OO005_09825), as in step 5 of module M00019.
(2) 3-Methyl-2-oxobutanoic acid <=> 2-Dehydropantoate. 5,10-Methylenetetrahydrofolate + 3-Methyl-2-oxobutanoic acid + H2O <=> Tetrahydrofolate + 2-Dehydropantoate (R01226, EC 2.1.2.11). Catalysed by 3-methyl-2-oxobutanoate hydroxymethyltransferase: panB (OO005_07815).
(3) 2-Dehydropantoate <=> (R)-Pantoate. Reaction R02472.
(4) New starting compound: L-Aspartate <=> beta-Alanine. L-Aspartate <=> beta-Alanine + CO2 (R00489, EC 4.1.1.11). Catalysed by aspartate 1-decarboxylase: OO005_11100.
(5) (R)-Pantoate + beta-Alanine <=> Pantothenate. ATP + (R)-Pantoate + beta-Alanine <=> AMP + Diphosphate + Pantothenate (R02473, EC 6.3.2.1). Catalysed by pantoate--beta-alanine ligase: panC (OO005_10115).

Ornithine-ammonia cycle (module M00978, partly present)
(1) Ammonia <=> L-Glutamine. ATP + L-Glutamate + Ammonia <=> ADP + Orthophosphate + L-Glutamine (R00253, EC 6.3.1.2). Catalysed by glutamine synthetase: OO005_08215.
(2) L-Glutamine <=> Carbamoyl phosphate. 2 ATP + L-Glutamine + HCO3- + H2O <=> 2 ADP + Orthophosphate + L-Glutamate + Carbamoyl phosphate (R00575, EC 6.3.5.5). Catalysed by carbamoyl-phosphate synthase large subunit: carB (OO005_09095), carB (OO005_10235); carbamoyl-phosphate synthase small subunit: carA (OO005_01235).
(3) Carbamoyl phosphate <=> L-Citrulline. Carbamoyl phosphate + L-Ornithine <=> Orthophosphate + L-Citrulline (R01398, EC 2.1.3.3). Catalysed by ornithine carbamoyltransferase: argF (OO005_05655).
(4) L-Citrulline <=> N-(L-Arginino)succinate. Reaction R01954.
(5) N-(L-Arginino)succinate <=> L-Arginine. Reaction R01086.
(6) L-Arginine <=> CO2 + Ammonia. Reaction R13308.

Further reactions
- 7,9,7',9'-tetracis-Lycopene <=> Lycopene (R07512, EC 5.2.1.13). Catalysed by prolycopene isomerase: OO005_04010.
- D-Ribulose 1,5-bisphosphate <=> 2-Phosphoglycolate + 3-Phospho-D-glycerate. D-Ribulose 1,5-bisphosphate + Oxygen <=> 3-Phospho-D-glycerate + 2-Phosphoglycolate (R03140, EC 4.1.1.39). Catalysed by ribulose-bisphosphate carboxylase large chain: OO005_02575.
- 2-Phosphoglycolate <=> Glycolate. 2-Phosphoglycolate + H2O <=> Glycolate + Orthophosphate (R01334, EC 3.1.3.18). Catalysed by phosphoglycolate phosphatase: OO005_04790, OO005_05130.
- Glycine <=> L-Serine. 5,10-Methylenetetrahydrofolate + Glycine + H2O <=> Tetrahydrofolate + L-Serine (R00945, EC 2.1.2.1). Catalysed by glycine hydroxymethyltransferase: OO005_09085.
- Glycine <=> Ammonia. Glycine + Tetrahydrofolate + NAD+ <=> 5,10-Methylenetetrahydrofolate + Ammonia + CO2 + NADH + H+ (R01221, EC 1.4.1.27). Catalysed by glycine cleavage system P protein (glycine dehydrogenase) subunit 1: gcvPA (OO005_09900); glycine cleavage system P protein (glycine dehydrogenase) subunit 2: gcvPB (OO005_00805); dihydrolipoyl dehydrogenase: lpdA (OO005_07615); glycine cleavage system T protein (aminomethyltransferase): gcvT (OO005_02510); glycine cleavage system H protein: gcvH (OO005_09905).
- GTP <=> 2,5-Diamino-6-(5-phospho-D-ribosylamino)pyrimidin-4(3H)-one. GTP + 4 H2O <=> Formate + 2,5-Diamino-6-(5-phospho-D-ribosylamino)pyrimidin-4(3H)-one + 2 Orthophosphate (R00425, EC 3.5.4.25). Catalysed by 3,4-dihydroxy 2-butanone 4-phosphate synthase / GTP cyclohydrolase II: OO005_09090.
- 2,5-Diamino-6-(5-phospho-D-ribosylamino)pyrimidin-4(3H)-one <=> 5-Amino-6-(5'-phosphoribosylamino)uracil. 2,5-Diamino-6-(5-phospho-D-ribosylamino)pyrimidin-4(3H)-one + H2O <=> 5-Amino-6-(5'-phosphoribosylamino)uracil + Ammonia (R03459, EC 3.5.4.26). Catalysed by diaminohydroxyphosphoribosylaminopyrimidine deaminase / 5-amino-6-(5-phosphoribosylamino)uracil reductase: ribD (OO005_04450).
- 5-Amino-6-(5'-phosphoribosylamino)uracil <=> 5-Amino-6-(5'-phospho-D-ribitylamino)uracil. 5-Amino-6-(5'-phospho-D-ribitylamino)uracil + NADP+ <=> 5-Amino-6-(5'-phosphoribosylamino)uracil + NADPH + H+ (R03458, EC 1.1.1.193). Catalysed by diaminohydroxyphosphoribosylaminopyrimidine deaminase / 5-amino-6-(5-phosphoribosylamino)uracil reductase: ribD.
- D-Ribulose 5-phosphate <=> L-3,4-Dihydroxybutan-2-one 4-phosphate. D-Ribulose 5-phosphate <=> L-3,4-Dihydroxybutan-2-one 4-phosphate + Formate (R07281, EC 4.1.99.12). Catalysed by 3,4-dihydroxy 2-butanone 4-phosphate synthase: ribB (OO005_02985); 3,4-dihydroxy 2-butanone 4-phosphate synthase / GTP cyclohydrolase II: OO005_09090.
- 5-Amino-6-(1-D-ribitylamino)uracil + L-3,4-Dihydroxybutan-2-one 4-phosphate <=> 6,7-Dimethyl-8-(D-ribityl)lumazine. 5-Amino-6-(1-D-ribitylamino)uracil + L-3,4-Dihydroxybutan-2-one 4-phosphate <=> 6,7-Dimethyl-8-(D-ribityl)lumazine + 2 H2O + Orthophosphate (R04457, EC 2.5.1.78). Catalysed by 6,7-dimethyl-8-ribityllumazine synthase: ribE (OO005_11930).
- Riboflavin <=> FMN. ATP + Riboflavin <=> ADP + FMN (R00549, EC 2.7.1.26). Catalysed by riboflavin kinase / FMN adenylyltransferase: OO005_11140.
- FMN <=> FAD. ATP + FMN <=> Diphosphate + FAD (R00161, EC 2.7.7.2). Catalysed by riboflavin kinase / FMN adenylyltransferase: OO005_11140.
- 2-Methoxy-6-all-trans-polyprenyl-1,4-benzoquinol <=> 5-Methoxy-2-methyl-3-(all-trans-polyprenyl)benzene-1,4-diol. S-Adenosyl-L-methionine + 2-Methoxy-6-all-trans-polyprenyl-1,4-benzoquinol <=> S-Adenosyl-L-homocysteine + 5-Methoxy-2-methyl-3-(all-trans-polyprenyl)benzene-1,4-diol (R09737, EC 2.1.1.201). Catalysed by demethylmenaquinone methyltransferase / 2-methoxy-6-polyprenyl-1,4-benzoquinol methylase: OO005_00465.
- D-Fructose 6-phosphate <=> D-Mannose 6-phosphate. D-Mannose 6-phosphate <=> D-Fructose 6-phosphate (R00772, EC 5.3.1.8). Catalysed by mannose-1-phosphate guanylyltransferase / mannose-6-phosphate isomerase: OO005_02850.
- D-Mannose 6-phosphate <=> D-Mannose 1-phosphate (R01818, EC 5.4.2.8). Catalysed by phosphomannomutase: glmM (OO005_11060).
- D-Mannose 1-phosphate <=> GDP-mannose. GTP + D-Mannose 1-phosphate <=> Diphosphate + GDP-mannose (R00885, EC 2.7.7.13). Catalysed by mannose-1-phosphate guanylyltransferase / mannose-6-phosphate isomerase: OO005_02850.
- Uroporphyrinogen III <=> Precorrin 2. 2 S-Adenosyl-L-methionine + Uroporphyrinogen III <=> 2 S-Adenosyl-L-homocysteine + Precorrin 2 (R03194, EC 2.1.1.107). Catalysed by uroporphyrin-III C-methyltransferase: cobA (OO005_06750); uroporphyrinogen III methyltransferase / synthase: cobA.
- Anthraniloyl-CoA <=> 2-Methylquinolin-4-ol. Anthraniloyl-CoA + 2 Malonyl-CoA <=> 2-Methylquinolin-4-ol + 3 CO2 + 3 CoA (R12049, EC 2.3.1.-). Catalysed by acyl carrier protein: acpP (OO005_00820).
- Indoleglycerol phosphate <=> Indole. Indoleglycerol phosphate <=> Indole + D-Glyceraldehyde 3-phosphate (R02340, EC 4.2.1.20). Catalysed by tryptophan synthase alpha chain: trpA; tryptophan synthase beta chain: trpB; tryptophan synthase beta chain: OO005_11330.
- L-Methionine <=> S-Adenosyl-L-methionine. Orthophosphate + Diphosphate + S-Adenosyl-L-methionine <=> ATP + L-Methionine + H2O (R00177, EC 2.5.1.6). Catalysed by S-adenosylmethionine synthetase: OO005_03295, metK (OO005_04325).
- ADP-glucose <=> Amylose. ADP-glucose + Amylose <=> ADP + Amylose (R02421, EC 2.4.1.21). Catalysed by starch synthase: OO005_01690.
- Prephenate <=> Phenylpyruvate. Prephenate <=> Phenylpyruvate + H2O + CO2 (R01373, EC 4.2.1.51). Catalysed by prephenate dehydratase: pheA (OO005_10200).
- Phenylpyruvate <=> L-Phenylalanine. L-Phenylalanine + 2-Oxoglutarate <=> Phenylpyruvate + L-Glutamate (R00694, EC 2.6.1.1, 2.6.1.9). Catalysed by aspartate aminotransferase: OO005_07215; histidinol-phosphate aminotransferase: cobD, hisC.
- L-Arogenate <=> L-Phenylalanine. L-Arogenate <=> L-Phenylalanine + H2O + CO2 (R00691, EC 4.2.1.51). Catalysed by prephenate dehydratase: pheA.
- L-Histidine => Hercynine. L-Histidine + 3 S-Adenosyl-L-methionine + H+ <=> Hercynine + 3 S-Adenosyl-L-homocysteine (R01169, EC 2.1.1.44). Catalysed by L-histidine Nalpha-methyltransferase: egtD (OO005_05570).
- S-Farnesyl protein <=> Protein C-terminal S-farnesyl-L-cysteine. S-Farnesyl protein + H2O <=> Protein C-terminal S-farnesyl-L-cysteine + Peptide (R09845, EC 3.4.24.84). Catalysed by STE24 endopeptidase: OO005_03875.
- Acyl-carrier protein + Malonyl-CoA <=> Malonyl-[acyl-carrier protein]. Malonyl-CoA + Acyl-carrier protein <=> CoA + Malonyl-[acyl-carrier protein] (R01626, EC 2.3.1.39). Catalysed by [acyl-carrier-protein] S-malonyltransferase: fabD (OO005_00830).
- Acetyl-CoA + Oxaloacetate <=> Citrate. ATP + Citrate + CoA <=> ADP + Orthophosphate + Acetyl-CoA + Oxaloacetate (R00352, EC 2.3.3.8). Catalysed by ATP-citrate lyase alpha-subunit: OO005_05765; ATP-citrate lyase beta-subunit: OO005_05760.
- Acetyl-CoA <=> Malonyl-CoA. ATP + Acetyl-CoA + HCO3- <=> ADP + Orthophosphate + Malonyl-CoA (R00742, EC 6.4.1.2). Catalysed by acetyl-CoA carboxylase, biotin carboxylase subunit: accC (OO005_11720); acetyl-CoA carboxylase carboxyl transferase subunit alpha: OO005_11700; acetyl-CoA carboxylase carboxyl transferase subunit beta: accD (OO005_02420); acetyl-CoA carboxylase biotin carboxyl carrier protein: accB (OO005_11715).
- Acetaldehyde <=> Acetate. Acetaldehyde + NAD+ + H2O <=> Acetate + NADH + H+ (R00710, EC 1.2.1.3). Catalysed by aldehyde dehydrogenase (NAD+): OO005_10880.
- Acetate <=> Acetyl-CoA. ATP + Acetate + CoA <=> AMP + Diphosphate + Acetyl-CoA (R00235, EC 6.2.1.1). Catalysed by acetyl-CoA synthetase: acs (OO005_10145).
- Malonyl-CoA <=> Dodecanoyl-[acyl-carrier protein]. Malonyl-CoA + Acetyl-CoA <=> Dodecanoyl-[acyl-carrier protein] (R11671). Catalysed by 3-oxoacyl-[acyl-carrier protein] reductase: fabG (OO005_00825), OO005_02825; [acyl-carrier-protein] S-malonyltransferase: fabD.
- L-Aspartate <=> Oxaloacetate. L-Aspartate + 2-Oxoglutarate <=> Oxaloacetate + L-Glutamate (R00355, EC 2.6.1.1). Catalysed by aspartate aminotransferase: OO005_07215.
- Pyruvate <=> Acetyl-CoA. Pyruvate + CoA + NAD+ <=> Acetyl-CoA + CO2 + NADH + H+ (R00209, EC 1.2.1.104). Catalysed by dihydrolipoyl dehydrogenase: lpdA.
